mergedModel (LewisLabUCSD/celegans_reconciliation), a genome-scale metabolic model of Caenorhabditis elegans: subsystems with one or two reactions (part 2 of 2)

superpathway of glycolysis,pyruvate dehydrogenase,TCA,and glyoxylate bypass, oxidative ethanol degradation, ethanol 
                        degradation
1. ALCD2if c
   H+ + NADH + Acetaldehyde ⇌ Ethanol + NAD+  (cytosol)
   Genes: (adh-1 [WBGene00010790]) or (adh-5 [WBGene00019240]) or (Y47G6A.22 [WBGene00021647]) or (sodh-2 [WBGene00010791]) or (D2063.1 [WBGene00017060]) or (Y50D4C.2 [WBGene00021747])
   Note: Synonyms: none
proteins: K12G11.3, MONOMER909-1699, Y47G6A.22
citations:

folate biosynthesis, cysteine and methionine metabolism
1. 5-methyltetrahydrofolate--homocysteine S-methyltransferase, EC 2.1.1.13
   L-homocysteine + 5-Methyltetrahydrofolate ⇌ L-methionine + 5,6,7,8-Tetrahydrofolate  (cytosol)
   Genes: metr-1 [WBGene00010988] and mtrr-1 [WBGene00006510]
   Note: Synonyms: Tetrahydropteroylglutamate methyltransferase, Methionine synthase
proteins: R03D7.1
citations:
2. 5-methyltetrahydrofolate--homocysteine S-methyltransferase, EC 2.1.1.13
   L-homocysteine + 5-Methyltetrahydrofolate ⇌ L-methionine + 5,6,7,8-Tetrahydrofolate  (nucleus)
   Genes: metr-1 [WBGene00010988]
   Note: Synonyms: Tetrahydropteroylglutamate methyltransferase, Methionine synthase
proteins: R03D7.1
citations:

N-methyltransferases, glycerophospholipid metabolism
1. phosphoethanolamine N-methyltransferase
   Ethanolamine phosphate + S-Adenosyl-L-methionine → N-methylethanolamine phosphate + H+ + S-Adenosyl-L-homocysteine  (cytosol)
   Genes: pmt-1 [WBGene00022781]
   Note: Synonyms: phosphoethanolamine methyltransferase
proteins: ZK622.3
citations:

pyrimidine metabolism, purine metabolism, ethanol degradation
1. Acetaldehyde dehydrogenase (acetylating), EC 1.2.1.10
   CoA + NAD+ + Acetaldehyde ⇌ H+ + NADH + Acetyl-CoA  (cytosol)
   Note: Synonyms: none
citations:

amino sugar and nucleotide sugar metabolism, glycolysis and gluconeogenesis, trehalose degradation
1. Glucokinase, EC 2.7.1.1, 2.7.1.2
   Beta-D-glucose + ATP → Beta-D-glucose-6-phosphate + 2 H+ + ADP  (nucleus)
   Genes: hxk-1 [WBGene00008780]
   Note: Synonyms: Hexokinase type IV, Glucose kinase,
proteins: MONOMER909-4255
citations:
2. Glucokinase, EC 2.7.1.1, 2.7.1.2
   Beta-D-glucose + ATP → Beta-D-glucose-6-phosphate + 2 H+ + ADP  (cytosol)
   Genes: hxk-1 [WBGene00008780] or hxk-2 [WBGene00010416] or hxk-3 [WBGene00022306]
   Note: Synonyms: Hexokinase type IV, Glucose kinase,
proteins: MONOMER909-4255
citations:

Terpenoid backbone biosynthesis, ubiquinone-9 biosynthesis
1. Dimethylallyltransferase, EC 2.5.1.1
   Isopentenyl diphosphate + Dimethylallyl diphosphate ⇌ Geranyl diphosphate + Diphosphate  (cytosol)
   Genes: fdps-1 [WBGene00011058]
   Note: Synonyms: Geranyl-diphosphate synthase, Prenyltransferase
proteins: R06C1.2
citations:

Alanine and aspartate metabolism
1. RXN909 333 c
   H2O + D-arginine + O2 → Hydrogen peroxide + ammonia + 2-ketoarginine + H+  (cytosol)
   Genes: daao-1 [WBGene00022076]
   Note: Synonyms: none
proteins: Y69A2AR.5
citations:
2. glycine oxidase
   H2O + D-alanine + O2 → Hydrogen peroxide + ammonia + H+ + Pyruvate  (cytosol)
   Genes: daao-1 [WBGene00022076]
   Note: Synonyms: none
proteins: Y69A2AR.5
citations:

required reactions
1. RXN909 319 c
   H2O + [protein]-L-asparagine ⇌ L-asparagine + Peptide  (cytosol)
   Note: Synonyms: none
citations:
2. RXN909 213 c
   H2O + [protein]-L-cysteine ⇌ L-cysteine + Peptide  (cytosol)
   Note: Synonyms: none
citations:

TCA cycle, glyoxylate cycle
1. Citrate (si)-synthase, EC 2.3.3.1, 2.3.3.16, 2.3.3.3
   Oxaloacetate + H2O + Acetyl-CoA → Citrate + H+ + CoA  (cytosol)
   Genes: cts-1 [WBGene00000833]
   Note: Synonyms: Oxaloacetate transacetase, Citrogenase, Citrate condensing enzyme, Condensing enzyme, citrate synthesis
proteins: T20G5.2
citations:
2. Citrate (si)-synthase, EC 2.3.3.1, 2.3.3.16, 2.3.3.3
   Oxaloacetate + H2O + Acetyl-CoA → Citrate + H+ + CoA  (mitochondrion)
   Genes: cts-1 [WBGene00000833]
   Note: Synonyms: Oxaloacetate transacetase, Citrogenase, Citrate condensing enzyme, Condensing enzyme, citrate synthesis
proteins: T20G5.2
citations:

Heparan sulfate degradation
1. RXN909 268 c
   H2O + deg9 → deg10 + D-Glucuronate  (cytosol)
   Genes: Y105E8B.9 [WBGene00013693]
   Note: Synonyms: none
proteins: Y105E8B.9
citations:

gly,ser,thr metabolism, glyoxylate cycle
1. Isocitrate lyase
   Isocitrate ⇌ Glyoxylate + Succinate  (mitochondrion)
   Genes: icl-1 [WBGene00001564]
   Note: Synonyms: ICL, Isocitratase, Isocitritase, Isocitrase, isocitrate cleavage, glyoxylate-succinate condensation
proteins: MONOMER909-1703
citations:
2. Isocitrate lyase
   Isocitrate ⇌ Glyoxylate + Succinate  (nucleus)
   Genes: icl-1 [WBGene00001564]
   Note: Synonyms: ICL, Isocitratase, Isocitritase, Isocitrase, isocitrate cleavage, glyoxylate-succinate condensation
proteins: MONOMER909-1703
citations:

superpathway of glycolysis,pyruvate dehydrogenase,TCA,and glyoxylate bypass, oxidative ethanol degradation
1. ALDD2 m
   H2O + NAD+ + Acetaldehyde ⇌ 2 H+ + NADH + Acetate  (mitochondrion)
   Genes: (alh-1 [WBGene00000107] or alh-2 [WBGene00000108] or alh-4 [WBGene00000110]) or alh-9 [WBGene00000115]
   Note: Synonyms: none
proteins: MONOMER909-2989, F01F1.6
citations:
2. ALDD2 c
   H2O + NAD+ + Acetaldehyde ⇌ 2 H+ + NADH + Acetate  (cytosol)
   Genes: (alh-1 [WBGene00000107]) or (alh-2 [WBGene00000108]) or (alh-12 [WBGene00000118]) or (alh-4 [WBGene00000110])
   Note: Synonyms: none
proteins: MONOMER909-2989
citations:

fatty acid activation
1. long-chain-fatty-acid—CoA ligase
   ATP + CoA + fatty acid → Diphosphate + AMP + R total Coenzyme A  (cytosol)
   Note: Synonyms: acyl-CoA synthetase, fatty acid thiokinase (long chain), acyl-activating enzyme, palmitoyl-CoA synthase, lignoceroyl-CoA                              synthase, arachidonyl-CoA synthetase, acyl coenzyme A synthetase, acyl-CoA ligase, palmitoyl coenzyme A synthetase, thiokinase,                              palmitoyl-CoA ligase, acyl-coenzyme A ligase, fatty acid CoA ligase, long-chain fatty acyl coenzyme A synthetase, oleoyl-CoA synthetase,                              stearoyl-CoA synthetase, long chain fatty acyl-CoA synthetase, long-chain acyl CoA synthetase, fatty acid elongase, L

mitochondrial L-carnitine shuttle pathway
1. RXN 9918 c
   L-Carnitine + R total Coenzyme A → CoA + O-acyl-L-carnitine  (cytosol)
   Genes: (cpt-2 [WBGene00011122]) or (cpt-1 [WBGene00012907])
   Note: Synonyms: none
proteins: R07H5.2, Y46G5A.17
citations:
2. RXN 9918 m
   L-Carnitine + R total Coenzyme A → CoA + O-acyl-L-carnitine  (mitochondrion)
   Genes: cpt-1 [WBGene00012907]
   Note: Synonyms: none
proteins: Y46G5A.17
citations:

N-glycan biosynthesis, Core modifications of N-Glycans
1. RXN909 292 c
   2 H2O + man5Gn → MGn + 2 D-Mannose  (cytosol)
   Genes: aman-2 [WBGene00010284]
   Note: Synonyms: none
proteins: MONOMER909-1268
citations:

Pentose and Glucuronate Interconversions, L-ascorbate biosynthesis
1. Glucuronate reductase, EC 1.1.1.19, 1.1.1.2
   L-Gulonate + NADP+ ⇌ H+ + NADPH + D-Glucuronate  (cytosol)
   Genes: unknown gene
   Note: Synonyms: Glucuronate dehydrogenase
citations:

amino sugar and nucleotide sugar metabolism, L-ascorbate biosynthesis
1. UTP--glucose-1-phosphate uridylyltransferase
   D-Glucose 1-phosphate + H+ + UTP ⇌ Diphosphate + UDPglucose  (cytosol)
   Genes: D1005.2 [WBGene00016996] or rml-1 [WBGene00010665]
   Note: Synonyms: Glucose-1-phosphate uridylyltransferase, UDP-glucose diphosphorylase, UDP-glucose pyrophosphorylase,
proteins: MONOMER909-2488
citations:

Galactose metabolism, Starch and Sucrose 
                        Metabolism
1. UTP--glucose-1-phosphate uridylyltransferase
   D-Glucose 1-phosphate + H+ + UTP ⇌ Diphosphate + UDPglucose  (cytosol)
   Genes: D1005.2 [WBGene00016996] or rml-1 [WBGene00010665]
   Note: Synonyms: Glucose-1-phosphate uridylyltransferase, UDP-glucose diphosphorylase, UDP-glucose pyrophosphorylase,
proteins: MONOMER909-2488
citations:

Oxidative Phosphorylation
1. ATP synthase (four protons for one ATP), EC 3.6.3.14
   Phosphate [mitochondrion] + 4 H+ [cytosol] + ADP [mitochondrion] → H2O [mitochondrion] + 3 H+ [mitochondrion] + ATP [mitochondrion]
   Genes: (vha-13 [WBGene00013025]) and (vha-13 [WBGene00013025]) and (vha-11 [WBGene00006920]) and (vha-14 [WBGene00010130]) and (vha-8 [WBGene00006917]) and (vha-9 [WBGene00006918]) and (vha-10 [WBGene00006919]) and (vha-18 [WBGene00018698]) and (vha-5 [WBGene00006914]) and (vha-2 [WBGene00006911]) and (vha-16 [WBGene00016258]) and (vha-17 [WBGene00009882]) and (vha-19 [WBGene00021952]) and (F58F12.1 [WBGene00019061])
   Note: LOCUS:_Y49A3A.2

Transport, mitochondrial
1. Heme transport to cytosol
   Protoheme [mitochondrion] ⇌ Protoheme [cytosol]
   Genes: ND

uridine-5'-phosphate biosynthesis
1. dihydroorotate dehydrogenase
   (S)-dihydroorotate [cytosol] + Ubiquinone-9 [mitochondrion] → Orotate [cytosol] + ubiquinol-9 [mitochondrion]
   Genes: dhod-1 [WBGene00020932]
   Note: LOCUS:_dhod-1

glycerol degradation I
1. sn-glycerol 3-phosphate:ubiquinone-9 oxidoreductase
   Glycerol 3-phosphate [cytosol] + Ubiquinone-9 [mitochondrion] → Dihydroxyacetone phosphate [cytosol] + ubiquinol-9 [mitochondrion]
   Genes: (Y50E8A.6 [WBGene00013049]) or (gpdh-1 [WBGene00009824]) or (gpdh-3 [WBGene00012031])
   Note: LOCUS:_Y50E8A.6

glycerol-3-phosphate shuttle, glycerol degradation IV
1. Glycerol-3-phosphate dehydrogenase
   Glycerol 3-phosphate [cytosol] + Ubiquinone-9 [mitochondrion] → Dihydroxyacetone phosphate [cytosol] + ubiquinol-9 [mitochondrion]
   Genes: (Y50E8A.6 [WBGene00013049]) or (gpdh-1 [WBGene00009824]) or (gpdh-3 [WBGene00012031])
   Note: LOCUS:_Y50E8A.6

Fatty acid oxidation
1. Facilitated diffusion
   L-Carnitine [cytosol] + Butanoyl-CoA [mitochondrion] → L-Carnitine [mitochondrion] + Butanoyl-CoA [cytosol]
   Genes: (acl-3 [WBGene00006491]) or (T26C5.3 [WBGene00012033])

Transport Mitochondrion
1. AMMONIA mitochndria transport (diffusion)
   ammonia [cytosol] ⇌ ammonia [mitochondrion]

Lysine Metabolism
1. L-2-aminoadipate shuttle (cytosol/mitochondria)
   2-Oxoglutarate [mitochondrion] + L-2-Aminoadipate [cytosol] ⇌ 2-Oxoglutarate [cytosol] + L-2-Aminoadipate [mitochondrion]
   Genes: slc-25A21 [WBGene00011226]
   Evidence: PMID 11083877
   Note: NOTES: SAB PMID 11083877

Transport,
1. Arachidonate (N-C18:1) Transport by FATP
   ATP [cytosol] + CoA [cytosol] + arachidonic acid [extracellular space] → C20:4-CoA [cytosol] + Diphosphate [cytosol] + AMP [cytosol]
   Genes: slc-36.2 [WBGene00020837] or slc-36.1 [WBGene00012804] or slc-36.4 [WBGene00010421] or slc-36.3 [WBGene00012629] or slc-36.5 [WBGene00016628] or skat-1 [WBGene00010307] or acs-22 [WBGene00017012] or acs-20 [WBGene00009218]

Transport, extracellular
1. transport of Alanylalanine by the apical PEPT1 amino acid transporters across the brush                                   border cells of the enterocytes of the intestine and renal cells
   H+ [extracellular space] → H+ [cytosol]
   Genes: NA

Biomass
1. R_Biomass2
   0.2 Thiamine diphosphate [cytosol] + 0.20001 Serotonin [cytosol] + 0.042 Acetoacetate [cytosol] + 0.20001 Choline [cytosol] + 0.042 man5 [cytosol] + 0.042 octopamine [cytosol] + 0.042 4-hydroxy-L-proline [cytosol] + 0.20001 UDP-N-acetyl-D-glucosamine [cytosol] + 0.20001 Dopamine [cytosol] + 0.20001 ubiquinol-9 [mitochondrion] + 0.2 S-Adenosyl-L-methionine [cytosol] + 0.062 L-lysine [cytosol] + 0.062 L-valine [cytosol] + 0.06 L-isoleucine [cytosol] + 0.085 L-leucine [cytosol] + 0.048 L-asparagine [cytosol] + 0.052 L-arginine [cytosol] + 0.046 phenylalanine [cytosol] + 0.053 Glycine [cytosol] + 0.059 L-threonine [cytosol] + 0.02 L-cysteine [cytosol] + 0.042 L-glutamine [cytosol] + 0.066 L-glutamate [cytosol] + 0.053 L-aspartate [cytosol] + 0.081 L-serine [cytosol] + 0.026 L-methionine [cytosol] + 0.023 L-histidine [cytosol] + 0.01 L-tryptophan [cytosol] + 0.049 L-proline [cytosol] + 0.031 L-tyrosine [cytosol] + 0.064 L-alanine [cytosol] + 0.0204 dAMP [cytosol] + 59.984 ATP [mitochondrion] + 0.0113 GMP [cytosol] + 0.0203 AMP [cytosol] + 0.0113 dGMP [cytosol] + 0.0204 UMP [cytosol] + 0.0113 dCMP [cytosol] + 0.0113 CMP [cytosol] + 0.0204 dTMP [cytosol] + 0.042 Sphinganine 1-phosphate [cytosol] + 0.20001 Spermidine [cytosol] + 2 CoA [cytosol] + 0.042 molybdopterin [cytosol] + 0.2 5,6,7,8-Tetrahydrofolate [cytosol] + 0.2 5,10-Methylenetetrahydrofolate [cytosol] + 0.2 5-Methyltetrahydrofolate [cytosol] + 0.042 FAD [cytosol] + 0.2 NADH [cytosol] + 0.2 NADPH [cytosol] + 0.2 NADP+ [cytosol] + 0.2 NAD+ [cytosol] + 0.20001 L-Carnitine [cytosol] + 0.20001 butyrate [cytosol] + 0.20001 Hexadecanoate (n-C16:0) [cytosol] + 0.20001 cerotate [cytosol] + 0.2 Malonyl-CoA [cytosol] + 0.2 Succinyl-CoA [cytosol] + 0.042 Reduced glutathione [cytosol] + 0.2 biotin [cytosol] + 0.2 Pyridoxal 5-phosphate [cytosol] + 0.20001 Adenosylcobalamin [cytosol] + 0.04 Protoheme [cytosol] + 0.042 glycogen [cytosol] + 0.20001 Phosphatidylcholine [cytosol] + 0.20001 Cardiolipin [cytosol] + 0.042 Phosphatidylinositol [cytosol] → 59.81 Phosphate [mitochondrion] + 59.81 H+ [mitochondrion] + 59.81 ADP [mitochondrion]

Melanin biosynthesis
1. melanin demand
   Eumelanin →  (cytosol)
   Genes: NA
   Note: GENE_LIST:
Equation: eumelanin[c] =

Thiamine metabolism
1. thiamine pyrophosphate demand (cytosolic)
   Thiamine diphosphate →  (cytosol)
   Genes: NA
   Note: GENE_LIST:
Equation: thmpp[c] =
2. thiamine pyrophosphate demand (mitochondrial)
   Thiamine diphosphate →  (mitochondrion)
   Genes: NA
   Note: GENE_LIST:
Equation: thmpp[m] =

Iron-sulfur cluster biosynthesis
1. iron-sulfur cluster demand
   Iron-sulfur cluster protein → apo iron-sulfur cluster protein  (mitochondrion)
   Genes: NA
   Note: GENE_LIST:
Equation: [m] : ISclustprot = apoISclustprot
2. iron-sulfur cluster biosynthesis
   H2O + 2 L-cysteine + ATP + apo iron-sulfur cluster protein + 2 Fe3+ → Phosphate + H+ + ADP + Iron-sulfur cluster protein + 2 L-Alanine  (mitochondrion)
   Genes: nfs-1 [WBGene00015021] and iscu-1 [WBGene00012885] and (frh-1 [WBGene00001486] or Y39B6A.3 [WBGene00012666]) and dnj-15 [WBGene00001033] and hsp-6 [WBGene00002010]
   Note: GENE_LIST: frh-1; Y39B6A.3; B0205.6; hsp-6; dnj-15; Y45F10D.4
Equation: [m] : apoISclustprot + (2) cys-L + (2) fe3 + atp + h2o = ISclustprot + (2) ala-L + adp + pi + h

Metal detoxification
1. Glutathione:poly(4-glutamyl-cysteinyl)glycine 4-glutamylcysteinyltransferase
   Reduced glutathione ⇌ Glycine + Phytochelatin  (cytosol)
   Genes: pcs-1 [WBGene00003960]
   Note: GENE_LIST: pcs-1
Equation: [c] : gthrd = pchltn + gly
2. phytochelatin demand
   Phytochelatin →  (cytosol)
   Genes: NA
   Note: GENE_LIST:
Equation: pchltn[c] =

Demand reactions
1. rhodoquinone demand
   Rhodoquinone-9 →  (mitochondrion)
   Genes: NA
   Note: GENE_LIST:
Equation: rq9[m] =

Glycerolipid metabolism (indirect)
1. Glycerone phosphate phosphohydrolase
   H2O + Dihydroxyacetone phosphate → Dihydroxyacetone + Phosphate  (cytosol)
   Genes: Y105C5B.3 [WBGene00013646] or ((F26C11.1 [WBGene00009146] or ZK792.1 [WBGene00014076] or pho-10 [WBGene00007328] or pho-11 [WBGene00007331]) or (pho-14 [WBGene00020471] or pho-5 [WBGene00015161] or pho-8 [WBGene00011262]) or Y94H6A.7 [WBGene00022379] or F02E9.7 [WBGene00008531]) or (C27A2.12 [WBGene00206373] or acp-2 [WBGene00008802] or acp-3 [WBGene00008801] or acp-7 [WBGene00022246] or pho-1 [WBGene00004020] or pho-12 [WBGene00016152] or pho-4 [WBGene00004023] or pho-6 [WBGene00018696] or pho-7 [WBGene00011879] or pho-9 [WBGene00022181])
   Note: GENE_LIST: acp-2; acp-3; pho-5; Y105C5B.3; acp-7; F26C11.1; pho-11; Y94H6A.7; C27A2.12; ZK792.1; pho-9; pho-8; pho-14; F02E9.7; pho-4; pho-7; pho-6; pho-1; pho-10; pho-12
Equation: [c] : dhap + h2o = dha + pi

Streptomycin biosynthesis
1. 1D-myo-inositol-3-phosphate lyase (isomerizing)
   Alpha-D-glucose 6-phosphate → 1D-myo-Inositol 3-phosphate  (cytosol)
   Genes: inos-1 [WBGene00012148]
   Note: GENE_LIST: inos-1
Equation: [c] : g6p-A = mi3p-D
2. 1D-myo-Inositol 3-phosphate phosphohydrolase
   H2O + 1D-myo-Inositol 3-phosphate → Phosphate + myo-Inositol  (cytosol)
   Genes: ttx-7 [WBGene00008765] or gpap-1 [WBGene00012390]
   Note: GENE_LIST: ttx-7; Y6B3B.5
Equation: [c] : h2o + mi3p-D = inost + pi

Fatty acid metabolism (indirect)
1. long-chain-fatty-acyl-CoA reductase
   Hexadecanal + CoA + NAD+ ⇌ H+ + NADH + Palmitoyl-CoA (n-C16:0CoA)  (cytosol)
   Genes: fard-1 [WBGene00022200]
   Note: GENE_LIST: fard-1
Equation: [c] : hxdcal + coa + nad = pmtcoa + nadh + h

Phenylalanine metabolism (indirect)
1. L-Glutamine:phenylpyruvate aminotransferase
   L-glutamine + Phenylpyruvate ⇌ phenylalanine + alpha-Ketoglutaramate  (cytosol)
   Genes: nkat-1 [WBGene00009232]
   Note: GENE_LIST: nkat-1
Equation: [c] : gln-L + phpyr = akgm + phe-L
2. 2-oxoglutaramate drain
   alpha-Ketoglutaramate [cytosol] → alpha-Ketoglutaramate [extracellular space]
   Genes: ND
   Note: GENE_LIST:
Equation: akgm[c] = akgm[e]

Ascorbate and aldarate metabolism
1. uronolactonase
   H+ + D-Glucuronate ⇌ H2O + D-glucurono-6,3-lactone  (cytosol)
   Genes: unknown gene
   Note: GENE_LIST:
Equation: [c] : glcur + h = glac + h2o
2. D-Glucuronolactone:NAD+ oxidoreductase
   2 H2O + NAD+ + D-glucurono-6,3-lactone ⇌ 3 H+ + NADH + D-Glucarate  (cytosol)
   Genes: (alh-2 [WBGene00000108] or alh-4 [WBGene00000110]) or alh-12 [WBGene00000118]
   Note: GENE_LIST: alh-2; alh-4; alh-12
Equation: [c] : glac + (2) h2o + nad = glcr + (3) h + nadh

Pentose phosphate pathway
1. ATP:D-Gluconate 6-phosphotransferase
   ATP + D-Gluconate → 6-Phospho-D-gluconate + H+ + ADP  (cytosol)
   Genes: F26D11.1 [WBGene00017818]
   Note: GENE_LIST: F26D11.1
Equation: [c] : atp + glcn = adp + 6pgc + h
2. 2-Deoxy-D-ribose 5-phosphate + ADP = Deoxyribose + ATP
   ATP + Deoxyribose → H+ + ADP + 2-Deoxy-D-ribose 5-phosphate  (cytosol)
   Genes: F07A11.5 [WBGene00008548]
   Note: GENE_LIST: F07A11.5
Equation: [c] : atp + drib = 2dr5p + adp + h

Isoquinoline alkaloid biosynthesis
1. Monophenol,L-dopa:oxygen oxidoreductase
   Tyramine + H+ + NADH + O2 → H2O + Dopamine + NAD+  (cytosol)
   Genes: tyr-1 [WBGene00015332] or tyr-2 [WBGene00010661] or tyr-3 [WBGene00009001] or tyr-4 [WBGene00016419] or tyr-5 [WBGene00021553] or tyr-6 [WBGene00022231]
   Note: GENE_LIST: tyr-3; tyr-2; tyr-1; tyr-6; tyr-5; tyr-4
Equation: [c] : tym + o2 + nadh + h = dopa + nad + h2o

Steroid hormone biosynthesis
1. UDP-glucuronate-androsterone glucuronyltransferase
   UDP-D-glucuronate + Androsterone → UDP + androsterone glucuronide  (cytosol)
   Genes: C03A7.13 [WBGene00015371] or C55H1.1 [WBGene00016959] or F10D2.8 [WBGene00017337] or F54C1.1 [WBGene00018789] or H10D18.6 [WBGene00019181] or ugt-67 [WBGene00019235] or K04A8.10 [WBGene00019379] or ugt-1 [WBGene00007072] or ugt-10 [WBGene00020594] or ugt-11 [WBGene00020593] or ugt-12 [WBGene00020592] or ugt-13 [WBGene00019232] or ugt-14 [WBGene00019233] or ugt-15 [WBGene00008097] or ugt-16 [WBGene00013901] or ugt-17 [WBGene00007422] or ugt-18 [WBGene00013900] or ugt-19 [WBGene00019515] or ugt-2 [WBGene00007073] or ugt-20 [WBGene00019516] or ugt-21 [WBGene00007885] or ugt-22 [WBGene00007455] or ugt-23 [WBGene00007650] or ugt-24 [WBGene00016762] or ugt-25 [WBGene00015692] or ugt-26 [WBGene00015695] or ugt-27 [WBGene00015694] or ugt-29 [WBGene00021709] or ugt-3 [WBGene00013903] or ugt-30 [WBGene00011340] or ugt-31 [WBGene00021464] or ugt-32 [WBGene00018543] or ugt-33 [WBGene00007946] or ugt-34 [WBGene00009255] or ugt-35 [WBGene00044286] or ugt-36 [WBGene00017315] or ugt-37 [WBGene00017332] or ugt-38 [WBGene00017333] or ugt-39 [WBGene00017329] or ugt-4 [WBGene00013905] or ugt-40 [WBGene00017331] or ugt-41 [WBGene00017336] or ugt-42 [WBGene00017959] or ugt-43 [WBGene00008485] or ugt-44 [WBGene00008486] or ugt-45 [WBGene00021372] or ugt-46 [WBGene00015141] or ugt-47 [WBGene00011006] or ugt-48 [WBGene00015965] or ugt-49 [WBGene00007070] or ugt-5 [WBGene00013906] or ugt-50 [WBGene00011564] or ugt-51 [WBGene00015369] or ugt-52 [WBGene00018931] or ugt-53 [WBGene00020182] or ugt-54 [WBGene00012013] or ugt-55 [WBGene00011452] or ugt-56 [WBGene00011453] or ugt-58 [WBGene00009450] or ugt-59 [WBGene00011238] or ugt-6 [WBGene00013904] or ugt-60 [WBGene00007402] or ugt-61 [WBGene00018206] or ugt-62 [WBGene00010904] or ugt-63 [WBGene00015449] or ugt-64 [WBGene00015577] or ugt-65 [WBGene00008583] or ugt-7 [WBGene00015739] or ugt-8 [WBGene00019234] or ugt-9 [WBGene00020587]
   Note: GENE_LIST: C03A7.13; C55H1.1; K04A8.10; ugt-8; ugt-9; ugt-6; ugt-7; ugt-4; ugt-5; ugt-2; ugt-3; ugt-14; ugt-1; ugt-61; ugt-60; ugt-49; ugt-48; ugt-65; ugt-64; ugt-19; ugt-43; ugt-42; ugt-41; ugt-40; ugt-47; ugt-46; ugt-45; ugt-44; ugt-29; ugt-25; ugt-24; ugt-27; ugt-26; ugt-21; ugt-20; ugt-23; ugt-22; F54C1.1; F10D2.12; ugt-63; ugt-10; ugt-62; ugt-11; ugt-12; ugt-17; ugt-13; ugt-58; ugt-59; H10D18.6; ugt-54; ugt-55; ugt-56; ugt-15; ugt-50; ugt-51; ugt-52; ugt-53; ugt-18; H23N18.4; ugt-16; ugt-38; ugt-39; ugt-36; ugt-37; ugt-34; ugt-35; ugt-32; ugt-33; ugt-30; ugt-31
Equation: [c] : andrstrn + 
2. dihydrotestosterone:NADP+ delta4-oxidoreductase
   H+ + NADPH + Testosterone → NADP+ + 5alpha-Dihydrotestosterone  (cytosol)
   Genes: srdf-3 [WBGene00007102] or srdf-2.2 [WBGene00009635]
   Note: GENE_LIST: B0024.13; F42F12.3
Equation: [c] : tststerone + nadph + h = 5adtststerone + nadp

Selenocompound metabolism (indirect)
1. ATP:adenylylsulfate 3'-phosphotransferase
   ATP + Adenylylselenate ⇌ H+ + ADP + 3-Phosphoadenylylselenate  (cytosol)
   Genes: pps-1 [WBGene00004091]
   Note: GENE_LIST: pps-1
Equation: [c] : atp + adsel = adp + 3padsel + h
2. 3'-Phosphoadenylylselenate + NADPH = Adenosine 3',5'-bisphosphate + Selenite + NADP+ + H+
   NADPH + 3-Phosphoadenylylselenate ⇌ Adenosine 3,5-bisphosphate + H+ + NADP+ + Selenite  (cytosol)
   Genes: unknown gene
   Note: GENE_LIST:
Equation: [c] : 3padsel + nadph = pap + selnt + nadp + h

Tyrosine metabolism (indirect)
1. NADP+:L-tyrosine oxidoreductase (iodinating)
   L-tyrosine + 2 NADP+ + 2 Iodide ⇌ 2 NADPH + 3,5-Diiodo-L-tyrosine  (cytosol)
   Genes: sup-18 [WBGene00015334]
   Note: GENE_LIST: sup-18
Equation: [c] : tyr-L + (2.0) nadp + (2.0) i = 35diotyr + (2.0) nadph

Maintenance
1. maintenance atp
   H2O + ATP → Phosphate + H+ + ADP  (cytosol)
   Genes: NA
   Note: GENE_LIST:
Equation: [c] : atp + h2o = adp + h + pi

Fatty acid biosynthesis
1. fatty acid synthetase (palmitate, n-C16:0)
   20 H+ + 14 NADPH + Acetyl-CoA + 7 Malonyl-CoA → 7 CO2 + 6 H2O + 8 CoA + 14 NADP+ + Hexadecanoate (n-C16:0)  (cytosol)
   Genes: fasn-1 [WBGene00009342]
   Note: GENE_LIST: fasn-1
Equation: [c] : accoa + (20) h + (7) malcoa + (14) nadph = (7) co2 + (8) coa + (6) h2o + hdca + (14) nadp
2. fatty acid synthetase (n-C14:0)
   17 H+ + 12 NADPH + Acetyl-CoA + 6 Malonyl-CoA → 6 CO2 + 5 H2O + 7 CoA + 12 NADP+ + tetradecanoate (n-C14:0)  (cytosol)
   Genes: fasn-1 [WBGene00009342]
   Note: GENE_LIST: fasn-1
Equation: [c] : accoa + (17) h + (6) malcoa + (12) nadph = (6) co2 + (7) coa + (5) h2o + (12) nadp + ttdca

Artificial conversions
1. D-Glucose to alpha D-Glucose
   Beta-D-glucose ⇌ alpha-D-Glucose  (cytosol)
   Genes: NA
   Note: GENE_LIST:
Equation: [c] : glc-D = glc-D-A
2. D-Glucose to beta D-Glucose
   Beta-D-glucose ⇌  (cytosol)
   Genes: NA
   Note: GENE_LIST:
Equation: [c] : glc-D = glc-D-B

Ascaroside biosynthesis
1. tyramine beta-monooxygenase
   Tyramine + O2 + L-Ascorbate → Dehydroascorbate + H2O + Octopamine  (cytosol)
   Genes: tbh-1 [WBGene00006541]
   Note: GENE_LIST: tbh-1
Equation: [c] : tym + ascb-L + o2 = octpmn + dhdascb + h2o
2. octopamine secretion
   Octopamine [cytosol] → Octopamine [extracellular space]
   Genes: TBD
   Note: GENE_LIST:
Equation: octpmn[c] = octpmn[e]

Nitrogen metabolism
1. carbonate hydro-lyase (carbon-dioxide-forming)
   CO2 + H2O ⇌ Bicarbonate + H+  (extracellular space)
   Genes: cah-5 [WBGene00000283]
   Note: GENE_LIST: cah-5
Equation: [e] : co2 + h2o = h + hco3

Pyrimidine metabolism (indirect)
1. (R)-3-Amino-2-methylpropanoate:pyruvate aminotransferase
   Pyruvate + D-3-Amino-isobutanoate ⇌ 2-Methyl-3-oxopropanoate + L-Alanine  (mitochondrion)
   Genes: T09B4.8 [WBGene00020382]
   Note: GENE_LIST: T09B4.8
Equation: [m] : 3aib-D + pyr = 2mop + ala-L

Butanoate metabolism
1. 2-Hydroxyglutarate:(acceptor) 2-oxidoreductase
   FAD + (S)-2-Hydroxyglutarate ⇌ 2-Oxoglutarate + FADH2  (mitochondrion)
   Genes: lhgd-1 [WBGene00021564]
   Note: GENE_LIST: Y45G12B.3
Equation: [m] : 2hglut + fad = akg + fadh2

Reactive oxygen species degradation
1. thioredoxin peroxidase
   Hydrogen peroxide + Reduced thioredoxin → 2 H2O + Oxidized thioredoxin  (mitochondrion)
   Genes: prdx-2 [WBGene00006434] or prdx-3 [WBGene00011110]
   Note: GENE_LIST: prdx-3; prdx-2
Equation: [m] : h2o2 + trdrd = (2) h2o + trdox

Glycolysis / Gluconeogenesis (indirect)
1. beta-fructose 2,6-bisphosphate sink
   D-Fructose 2,6-bisphosphate →  (cytosol)
   Genes: NA
   Note: GENE_LIST:
Equation: f26bp[c] =